# Metabolic pathways - Bacillus vallismortis (part 6 of 7)
KEGG pathway bvm01100
Organism: Bacillus vallismortis (Prokaryotes > Bacteria > Bacilli > Bacillus)
Genes are placed on KEGG's reference pathway by orthology. The organism may not use every step.

[Further reactions]
* D-Fructose 1-phosphate <=> Glycerone phosphate. D-Fructose 1-phosphate <=> Glycerone phosphate + D-Glyceraldehyde (R02568, EC 4.1.2.13). Catalysed by fructose-bisphosphate aldolase, class II: B9C48_17575.
* D-Fructose 1-phosphate <=> D-Fructose 1,6-bisphosphate. ATP + D-Fructose 1-phosphate <=> ADP + D-Fructose 1,6-bisphosphate (R13203, EC 2.7.1.56). Catalysed by 1-phosphofructokinase: B9C48_07225.
* D-Mannose <=> D-Mannose 6-phosphate. Protein N(pi)-phospho-L-histidine + D-Mannose <=> Protein histidine + D-Mannose 6-phosphate (R02630, EC 2.7.1.191). Catalysed by mannose PTS system EIIBCA component: B9C48_12375.
* D-Fructose <=> D-Fructose 1-phosphate. Protein N(pi)-phospho-L-histidine + D-Fructose <=> Protein histidine + D-Fructose 1-phosphate (R03232, EC 2.7.1.202). Catalysed by fructose PTS system EIIBC or EIIC component: B9C48_07230.
* alpha-D-Glucose <=> beta-D-Glucose (R01602, EC 5.1.3.3). Catalysed by aldose 1-epimerase: B9C48_09435.
* beta-D-Glucose <=> beta-D-Glucose 6-phosphate. ATP + beta-D-Glucose <=> ADP + beta-D-Glucose 6-phosphate (R01600, EC 2.7.1.2). Catalysed by glucokinase: B9C48_11785.
* alpha-D-Glucose <=> Dextrin. Dextrin + H2O <=> D-Glucose + Dextrin (R01791, EC 3.2.1.10). Catalysed by oligo-1,6-glucosidase: B9C48_01575, B9C48_16315.
* alpha-D-Glucose 6-phosphate <=> alpha-D-Glucose. Protein N(pi)-phospho-L-histidine + D-Glucose <=> Protein histidine + alpha-D-Glucose 6-phosphate (R02738, EC 2.7.1.199). Catalysed by sugar PTS system EIIA component: B9C48_10365; glucose PTS system EIICBA or EIICB component: B9C48_06995.
* CTP <=> CMP. CTP + H2O <=> CMP + Diphosphate (R00515, EC 3.6.1.-). Catalysed by nucleoside triphosphate pyrophosphatase: B9C48_12835.
* CMP <=> Cytidine. CMP + H2O <=> Cytidine + Orthophosphate (R00511, EC 3.1.3.5). Catalysed by 5'-nucleotidase: B9C48_04710; 2',3'-cyclic-nucleotide 2'-phosphodiesterase / 3'-nucleotidase / 5'-nucleotidase: B9C48_03950.
* Cytidine <=> Uridine. Cytidine + H2O <=> Uridine + Ammonia (R01878, EC 3.5.4.5). Catalysed by cytidine deaminase: B9C48_11990.
* Cytidine <=> Cytosine. Cytidine + Orthophosphate <=> Cytosine + alpha-D-Ribose 1-phosphate (R02296, EC 2.4.2.2). Catalysed by pyrimidine-nucleoside phosphorylase: deoA.
* CMP <=> Cytidine. ATP + Cytidine <=> ADP + CMP (R00513, EC 2.7.1.48). Catalysed by uridine kinase: B9C48_12495.
* CMP <=> Cytidine. UTP + Cytidine <=> UDP + CMP (R00516). Catalysed by uridine kinase: B9C48_12495.
* CMP <=> Cytidine. GTP + Cytidine <=> GDP + CMP (R00517, EC 2.7.1.48). Catalysed by uridine kinase: B9C48_12495.
* CMP <=> Cytidine. dATP + Cytidine <=> dADP + CMP (R01548). Catalysed by uridine kinase: B9C48_12495.
* CMP <=> Cytidine. dGTP + Cytidine <=> dGDP + CMP (R02091). Catalysed by uridine kinase: B9C48_12495.
* CMP <=> Cytidine. dCTP + Cytidine <=> dCDP + CMP (R02371). Catalysed by uridine kinase: B9C48_12495.
* CMP <=> Cytidine. dUTP + Cytidine <=> dUDP + CMP (R02372). Catalysed by uridine kinase: B9C48_12495.
* CDP <=> CMP. ATP + CMP <=> ADP + CDP (R00512, EC 2.7.4.25). Catalysed by CMP/dCMP kinase: B9C48_10700.
* dUDP <=> dUMP. ATP + dUMP <=> ADP + dUDP (R02098, EC 2.7.4.9). Catalysed by dTMP kinase: B9C48_00205.
* dUMP <=> dCMP. dCMP + H2O <=> dUMP + Ammonia (R01663, EC 3.5.4.12). Catalysed by dCMP deaminase: B9C48_12135.
* L-Lysine <=> (3S)-3,6-Diaminohexanoate (R00461, EC 5.4.3.2). Catalysed by lysine 2,3-aminomutase: B9C48_09940.
* D-Lysine <=> 6-Amino-2-oxohexanoate. D-Lysine + 2-Oxo acid <=> 6-Amino-2-oxohexanoate + D-Amino acid (R02851, EC 2.6.1.21). Catalysed by D-alanine transaminase: B9C48_04935.
* L-Serine <=> D-Serine (R00589, EC 5.1.1.10). Catalysed by amino-acid racemase: B9C48_02745, B9C48_12230.
* D-Serine <=> Pyruvate. D-Serine <=> Pyruvate + Ammonia (R00221, EC 4.3.1.18). Catalysed by D-serine dehydratase: B9C48_11135.
* L-Serine <=> Dehydroalanine. L-Serine <=> Dehydroalanine + H2O (R00590, EC 4.3.1.17). Catalysed by L-serine dehydratase: B9C48_08010, B9C48_08015.
* L-Serine <=> 5,10-Methylenetetrahydromethanopterin. L-Serine + 5,6,7,8-Tetrahydromethanopterin <=> 5,10-Methylenetetrahydromethanopterin + Glycine + H2O (R09099, EC 2.1.2.1). Catalysed by glycine hydroxymethyltransferase: B9C48_17460.
* Chitosan <=> D-Glucosaminide. Chitosan + H2O <=> D-Glucosaminide + Chitosan (R02833, EC 3.2.1.132). Catalysed by chitosanase: B9C48_15205.
* Chitobiose <=> N-Acetyl-D-glucosamine. Chitobiose + H2O <=> 2 N-Acetyl-D-glucosamine (R00022, EC 3.2.1.52). Catalysed by beta-N-acetylhexosaminidase: B9C48_01065.
* Uroporphyrinogen I <=> Coproporphyrinogen I. Uroporphyrinogen I <=> Coproporphyrinogen I + 4 CO2 (R04972, EC 4.1.1.37). Catalysed by uroporphyrinogen decarboxylase: B9C48_05180.
* Heme <=> Heme O. Heme + H2O + trans,trans-Farnesyl diphosphate <=> Heme O + Diphosphate (R07411, EC 2.5.1.141). Catalysed by heme o synthase: B9C48_04180, B9C48_07530.
* Heme O <=> Heme A. Heme O + H2O + 2 Acceptor <=> Heme A + 2 Reduced acceptor (R07412, EC 1.17.99.9). Catalysed by heme a synthase: B9C48_07525.
* Hydroxyproline <=> L-1-Pyrroline-3-hydroxy-5-carboxylate. Hydroxyproline + NAD+ <=> L-1-Pyrroline-3-hydroxy-5-carboxylate + NADH + H+ (R03291, EC 1.5.1.2). Catalysed by pyrroline-5-carboxylate reductase: B9C48_09520, B9C48_11150.
* Hydroxyproline <=> L-1-Pyrroline-3-hydroxy-5-carboxylate. Hydroxyproline + NADP+ <=> L-1-Pyrroline-3-hydroxy-5-carboxylate + NADPH + H+ (R03293, EC 1.5.1.2). Catalysed by pyrroline-5-carboxylate reductase: B9C48_09520, B9C48_11150.
* alpha-D-Ribose 1-phosphate <=> D-Ribose 5-phosphate (R01057, EC 5.4.2.2, 5.4.2.7). Catalysed by phosphoglucomutase: B9C48_04770; phosphopentomutase: B9C48_10985.
* UMP <=> UTP. UTP + H2O <=> UMP + Diphosphate (R00662, EC 3.6.1.-). Catalysed by nucleoside triphosphate pyrophosphatase: B9C48_12835.
* UMP <=> Uridine. UMP + H2O <=> Uridine + Orthophosphate (R00963, EC 3.1.3.5). Catalysed by 5'-nucleotidase: B9C48_04710; 2',3'-cyclic-nucleotide 2'-phosphodiesterase / 3'-nucleotidase / 5'-nucleotidase: B9C48_03950.
* UMP <=> Uracil. UMP + Diphosphate <=> Uracil + 5-Phospho-alpha-D-ribose 1-diphosphate (R00966, EC 2.4.2.9). Catalysed by uracil phosphoribosyltransferase: B9C48_17455; pyrimidine operon attenuation protein / uracil phosphoribosyltransferase: B9C48_07815.
* UMP <=> Uridine. UTP + Uridine <=> UDP + UMP (R00967). Catalysed by uridine kinase: B9C48_12495.
* UMP <=> Uridine. GTP + Uridine <=> GDP + UMP (R00968, EC 2.7.1.48). Catalysed by uridine kinase: B9C48_12495.
* UMP <=> Uridine. ITP + Uridine <=> IDP + UMP (R00970). Catalysed by uridine kinase: B9C48_12495.
* UMP <=> Uridine. dGTP + Uridine <=> dGDP + UMP (R01880). Catalysed by uridine kinase: B9C48_12495.
* UMP <=> Uridine. dTTP + Uridine <=> dTDP + UMP (R02097). Catalysed by uridine kinase: B9C48_12495.
* UMP <=> Uridine. dCTP + Uridine <=> dCDP + UMP (R02327). Catalysed by uridine kinase: B9C48_12495.
* UMP <=> Uridine. dUTP + Uridine <=> dUDP + UMP (R02332). Catalysed by uridine kinase: B9C48_12495.
* Thiamin diphosphate <=> Thiamin triphosphate. Thiamin diphosphate + ADP <=> Thiamin triphosphate + AMP (R11319, EC 2.7.4.3). Catalysed by adenylate kinase: B9C48_00835.
* Inositol 1-phosphate <=> myo-Inositol. Inositol 1-phosphate + H2O <=> myo-Inositol + Orthophosphate (R01185, EC 3.1.3.25). Catalysed by myo-inositol-1(or 4)-monophosphatase: B9C48_01015, B9C48_07440.
* myo-Inositol <=> 2,4,6/3,5-Pentahydroxycyclohexanone. myo-Inositol + NAD+ <=> 2,4,6/3,5-Pentahydroxycyclohexanone + NADH + H+ (R01183, EC 1.1.1.18). Catalysed by myo-inositol 2-dehydrogenase / D-chiro-inositol 1-dehydrogenase: B9C48_18760.
* 2,4,6/3,5-Pentahydroxycyclohexanone <=> 3D-3,5/4-Trihydroxycyclohexane-1,2-dione. 2,4,6/3,5-Pentahydroxycyclohexanone <=> 3D-3,5/4-Trihydroxycyclohexane-1,2-dione + H2O (R02782, EC 4.2.1.44). Catalysed by inosose dehydratase: B9C48_18770.
* 3D-3,5/4-Trihydroxycyclohexane-1,2-dione <=> 5-Deoxy-D-glucuronate. 3D-3,5/4-Trihydroxycyclohexane-1,2-dione + H2O <=> 5-Deoxy-D-glucuronate (R08603, EC 3.7.1.22). Catalysed by 3D-(3,5/4)-trihydroxycyclohexane-1,2-dione acylhydrolase (decyclizing): B9C48_18775.
* 5-Deoxy-D-glucuronate <=> 2-Deoxy-5-keto-D-gluconic acid (R08503, EC 5.3.1.30). Catalysed by 5-deoxy-glucuronate isomerase: B9C48_18785.
* Links Menaquinol and Menaquinone. 2 Menaquinol + Oxygen + n H+ <=> 2 Menaquinone + 2 H2O + n H+ (R09492, EC 7.1.1.5). Catalysed by cytochrome aa3-600 menaquinol oxidase subunit II: B9C48_18110; cytochrome aa3-600 menaquinol oxidase subunit I: B9C48_18105; cytochrome aa3-600 menaquinol oxidase subunit III: B9C48_18100; cytochrome aa3-600 menaquinol oxidase subunit IV: B9C48_18095.
* Menaquinone <=> Menaquinol. Menaquinone + H+ + NADH <=> Menaquinol + NAD+ (R02964, EC 1.6.5.2). Catalysed by NAD(P)H dehydrogenase (quinone): B9C48_04190; NAD(P)H dehydrogenase (quinone): B9C48_04645.
* 2-Polyprenyl-6-methoxy-1,4-benzoquinone <=> 2-Polyprenyl-3-methyl-6-methoxy-1,4-benzoquinone. 2-Polyprenyl-6-methoxy-1,4-benzoquinone + S-Adenosyl-L-methionine <=> 2-Polyprenyl-3-methyl-6-methoxy-1,4-benzoquinone + S-Adenosyl-L-homocysteine (R08774). Catalysed by demethylmenaquinone methyltransferase / 2-methoxy-6-polyprenyl-1,4-benzoquinol methylase: B9C48_10630.
* Links Ubiquinol and Ubiquinone. 2 Ubiquinol + Oxygen + 4 H+ <=> 2 Ubiquinone + 2 H2O + 4 H+ (R11325, EC 7.1.1.7). Catalysed by cytochrome bd ubiquinol oxidase subunit I: B9C48_14160, B9C48_18440; cytochrome bd ubiquinol oxidase subunit II: B9C48_14165, B9C48_18435.
* L-Homocysteine <=> Hydrogen sulfide. L-Homocysteine + H2O <=> Hydrogen sulfide + Ammonia + 2-Oxobutanoate (R01283, EC 4.4.1.2). Catalysed by cystathionine gamma-lyase / homocysteine desulfhydrase: B9C48_12455.
* L-Homocysteine <=> L-Methionine. S-Methyl-L-methionine + L-Homocysteine <=> 2 L-Methionine (R11063, EC 2.1.1.10). Catalysed by homocysteine S-methyltransferase: B9C48_01400.
* meso-2,6-Diaminoheptanedioate <=> UDP-N-acetylmuramoyl-L-alanyl-gamma-D-glutamyl-meso-2,6-diaminopimelate. ATP + UDP-N-acetylmuramoyl-L-alanyl-D-glutamate + meso-2,6-Diaminoheptanedioate <=> ADP + Orthophosphate + UDP-N-acetylmuramoyl-L-alanyl-gamma-D-glutamyl-meso-2,6-diaminopimelate (R02788, EC 6.3.2.13). Catalysed by UDP-N-acetylmuramoyl-L-alanyl-D-glutamate--2,6-diaminopimelate ligase: B9C48_07680.
* UDP-N-acetylmuramoyl-L-alanyl-gamma-D-glutamyl-meso-2,6-diaminopimelate <=> UDP-N-acetylmuramoyl-L-alanyl-D-glutamyl-6-carboxy-L-lysyl-D-alanyl-D-alanine. ATP + UDP-N-acetylmuramoyl-L-alanyl-gamma-D-glutamyl-meso-2,6-diaminopimelate + D-Alanyl-D-alanine <=> ADP + Orthophosphate + UDP-N-acetylmuramoyl-L-alanyl-D-glutamyl-6-carboxy-L-lysyl-D-alanyl-D-alanine (R04617, EC 6.3.2.10). Catalysed by UDP-N-acetylmuramoyl-tripeptide--D-alanyl-D-alanine ligase: B9C48_02480.
* UDP-N-acetylmuramoyl-L-alanyl-D-glutamyl-6-carboxy-L-lysyl-D-alanyl-D-alanine <=> Undecaprenyl-diphospho-N-acetylmuramoyl-L-alanyl-D-glutamyl-meso-2,6-diaminopimeloyl-D-alanyl-D-alanine. UDP-N-acetylmuramoyl-L-alanyl-D-glutamyl-6-carboxy-L-lysyl-D-alanyl-D-alanine + di-trans,poly-cis-Undecaprenyl phosphate <=> UMP + Undecaprenyl-diphospho-N-acetylmuramoyl-L-alanyl-D-glutamyl-meso-2,6-diaminopimeloyl-D-alanyl-D-alanine (R05630, EC 2.7.8.13). Catalysed by phospho-N-acetylmuramoyl-pentapeptide-transferase: B9C48_07685.
* Undecaprenyl-diphospho-N-acetylmuramoyl-L-alanyl-D-glutamyl-meso-2,6-diaminopimeloyl-D-alanyl-D-alanine <=> Undecaprenyl-diphospho-N-acetylmuramoyl-(N-acetylglucosamine)-L-alanyl-D-glutamyl-meso-2,6-diaminopimeloyl-D-alanyl-D-alanine. Undecaprenyl-diphospho-N-acetylmuramoyl-L-alanyl-D-glutamyl-meso-2,6-diaminopimeloyl-D-alanyl-D-alanine + UDP-N-acetyl-alpha-D-glucosamine <=> Undecaprenyl-diphospho-N-acetylmuramoyl-(N-acetylglucosamine)-L-alanyl-D-glutamyl-meso-2,6-diaminopimeloyl-D-alanyl-D-alanine + UDP (R05032, EC 2.4.1.227). Catalysed by UDP-N-acetylglucosamine--N-acetylmuramyl-(pentapeptide) pyrophosphoryl-undecaprenol N-acetylglucosamine transferase: B9C48_07700.
* Sucrose <=> D-Glucose + D-Fructose. Sucrose + H2O <=> D-Fructose + D-Glucose (R00801, EC 3.2.1.10, 3.2.1.20, 3.2.1.26). Catalysed by oligo-1,6-glucosidase: B9C48_01575, B9C48_16315; alpha-glucosidase: B9C48_14475; beta-fructofuranosidase: B9C48_16290, B9C48_18045.
* D-Glucose <=> Sucrose. D-Glucose + Levan <=> Sucrose + Levan (R05140, EC 2.4.1.10). Catalysed by levansucrase: B9C48_19215.
* alpha,alpha'-Trehalose 6-phosphate <=> D-Glucose. H2O + alpha,alpha'-Trehalose 6-phosphate <=> D-Glucose + D-Glucose 6-phosphate (R00837, EC 3.2.1.122, 3.2.1.93). Catalysed by trehalose-6-phosphate hydrolase: B9C48_03925; maltose-6'-phosphate glucosidase: B9C48_04135.
* Cellulose <=> Cellodextrin. Cellulose + H2O <=> Cellulose + Cellodextrin (R11307, EC 3.2.1.4). Catalysed by endoglucanase: B9C48_09240.
* Cellodextrin <=> Cellobiose (R11308, EC 3.2.1.4). Catalysed by endoglucanase: B9C48_09240.
* D-Glucuronolactone <=> D-Glucarate. D-Glucuronolactone + NAD+ + 2 H2O <=> D-Glucarate + NADH + H+ (R02957, EC 1.2.1.3). Catalysed by aldehyde dehydrogenase (NAD+): B9C48_09715, B9C48_13610, B9C48_18845.
* L-Arabinose <=> L-Ribulose (R01761, EC 5.3.1.4). Catalysed by L-arabinose isomerase: B9C48_13220.
* O-Succinyl-L-homoserine <=> 2-Oxobutanoate. O-Succinyl-L-homoserine + H2O <=> 2-Oxobutanoate + Succinate + Ammonia (R00999, EC 2.5.1.48). Catalysed by cystathionine gamma-synthase: B9C48_05995.
* O-Succinyl-L-homoserine <=> L-Homocysteine. O-Succinyl-L-homoserine + Hydrogen sulfide <=> L-Homocysteine + Succinate (R01288, EC 2.5.1.48). Catalysed by cystathionine gamma-synthase: B9C48_05995.
* Indole-3-acetaldehyde <=> Indole-3-acetate. Indole-3-acetaldehyde + NAD+ + H2O <=> Indole-3-acetate + NADH + H+ (R02678, EC 1.2.1.3). Catalysed by aldehyde dehydrogenase (NAD+): B9C48_09715, B9C48_13610, B9C48_18845.
* 3-Hydroxyanthranilate <=> Cinnavalininate. 2 3-Hydroxyanthranilate + 4 Oxygen <=> Cinnavalininate + 2 Superoxide + 2 Hydrogen peroxide + 2 H+ (R02670, EC 1.11.1.6). Catalysed by catalase: B9C48_04530, B9C48_18370, B9C48_18515.
* Nicotinate D-ribonucleotide <=> Nicotinate. Nicotinate D-ribonucleotide + Diphosphate + ADP + Orthophosphate <=> Nicotinate + 5-Phospho-alpha-D-ribose 1-diphosphate + ATP + H2O + H+ (R01724, EC 6.3.4.21). Catalysed by nicotinate phosphoribosyltransferase: B9C48_14730.
* Nicotinate D-ribonucleotide <=> Nicotinate D-ribonucleoside. Nicotinate D-ribonucleotide + H2O <=> Nicotinate D-ribonucleoside + Orthophosphate (R03346, EC 3.1.3.5). Catalysed by 5'-nucleotidase: B9C48_04710; 2',3'-cyclic-nucleotide 2'-phosphodiesterase / 3'-nucleotidase / 5'-nucleotidase: B9C48_03950.
* Nicotinate D-ribonucleoside <=> Nicotinate. Nicotinate D-ribonucleoside + Orthophosphate <=> Nicotinate + alpha-D-Ribose 1-phosphate + H+ (R02295, EC 2.4.2.1). Catalysed by purine-nucleoside phosphorylase: B9C48_10980; purine-nucleoside phosphorylase: B9C48_09900.
* NAD+ <=> NADP+. ATP + NAD+ <=> ADP + NADP+ (R00104, EC 2.7.1.23). Catalysed by NAD+ kinase: B9C48_05835, B9C48_13540.
* NAD+ <=> Nicotinamide. NAD+ + Histone N6-acetyl-L-lysine + H2O <=> Nicotinamide + Histone-L-lysine + O-Acetyl-ADP-ribose + H+ (R10633, EC 2.3.1.286). Catalysed by NAD-dependent protein deacetylase/lipoamidase: B9C48_04925.
* NAD+ <=> Nicotinamide. NAD+ + Protein N6-acetyl-L-lysine + H2O <=> Nicotinamide + Protein lysine + O-Acetyl-ADP-ribose + H+ (R10634, EC 2.3.1.286). Catalysed by NAD-dependent protein deacetylase/lipoamidase: B9C48_04925.
* dGDP <=> dGTP. dGTP + Pyruvate <=> dGDP + Phosphoenolpyruvate (R01858, EC 2.7.1.40). Catalysed by pyruvate kinase: B9C48_13420.
* dGDP <=> dGMP. ATP + dGMP <=> ADP + dGDP (R02090, EC 2.7.4.8). Catalysed by guanylate kinase: B9C48_07925.
* dCDP <=> dCMP. ATP + dCMP <=> ADP + dCDP (R01665, EC 2.7.4.25). Catalysed by CMP/dCMP kinase: B9C48_10700.
* 4-Methyl-2-oxopentanoate <=> L-Leucine. L-Leucine + H2O + NAD+ <=> 4-Methyl-2-oxopentanoate + Ammonia + NADH + H+ (R01088, EC 1.4.1.9). Catalysed by leucine dehydrogenase: B9C48_11375.
* Links Enzyme N6-(lipoyl)lysine + 4-Methyl-2-oxopentanoate and [Dihydrolipoyllysine-residue (2-methylpropanoyl)transferase] S-(3-methylbutanoyl)dihydrolipoyllysine. 4-Methyl-2-oxopentanoate + Enzyme N6-(lipoyl)lysine <=> [Dihydrolipoyllysine-residue (2-methylpropanoyl)transferase] S-(3-methylbutanoyl)dihydrolipoyllysine + CO2 (R01702, EC 1.2.4.4). Catalysed by 2-oxoisovalerate dehydrogenase E1 component subunit alpha: B9C48_11360; 2-oxoisovalerate dehydrogenase E1 component subunit beta: B9C48_11355.
* 1,4-beta-D-Mannan <=> D-Mannose. 1,4-beta-D-Mannan + (n-1) H2O <=> n D-Mannose (R01332, EC 3.2.1.78). Catalysed by mannan endo-1,4-beta-mannosidase: B9C48_18365.
* L-Alanine <=> Pyruvate. L-Alanine + NAD+ + H2O <=> Pyruvate + Ammonia + NADH + H+ (R00396, EC 1.4.1.1). Catalysed by alanine dehydrogenase: B9C48_14810.
* L-Alanine <=> D-Alanine (R00401, EC 5.1.1.1). Catalysed by alanine racemase: B9C48_02515, B9C48_11470.
* 2,3-Dihydroxytoluene <=> 2-Hydroxy-6-keto-2,4-heptadienoate. 2,3-Dihydroxytoluene + Oxygen <=> 2-Hydroxy-6-keto-2,4-heptadienoate (R04089, EC 1.13.11.2). Catalysed by catechol 2,3-dioxygenase: B9C48_04170.
* Formate <=> CO2. Formate + NAD+ <=> H+ + CO2 + NADH (R00519, EC 1.17.1.9). Catalysed by formate dehydrogenase major subunit: B9C48_06145, B9C48_12440.
* Formate <=> Oxalate. Oxalate <=> Formate + CO2 (R00522, EC 4.1.1.2). Catalysed by oxalate decarboxylase: B9C48_15530.
* N(omega)-Hydroxyarginine <=> Nitric oxide. 2 N(omega)-Hydroxyarginine + Reduced flavodoxin + 2 Oxygen <=> 2 L-Citrulline + 2 Nitric oxide + Oxidized flavodoxin + 2 H2O (R11713, EC 1.14.14.47). Catalysed by nitric-oxide synthase, bacterial: B9C48_03855.
* L-Arginine <=> D-Arginine (R00567, EC 5.1.1.10). Catalysed by amino-acid racemase: B9C48_02745, B9C48_12230.
* D-Arginine <=> 5-Guanidino-2-oxopentanoate. D-Arginine + 2-Oxo acid <=> 5-Guanidino-2-oxopentanoate + D-Amino acid (R02924, EC 2.6.1.21). Catalysed by D-alanine transaminase: B9C48_04935.
* L-Arginine <=> N(omega)-Hydroxyarginine. 2 L-Arginine + 2 Reduced flavodoxin + 2 Oxygen <=> 2 N(omega)-Hydroxyarginine + 2 Oxidized flavodoxin + 2 H2O (R11712, EC 1.14.14.47). Catalysed by nitric-oxide synthase, bacterial: B9C48_03855.
* L-Citrulline <=> L-Arginine. 2 L-Arginine + 3 Reduced flavodoxin + 4 Oxygen <=> 2 L-Citrulline + 2 Nitric oxide + 3 Oxidized flavodoxin + 4 H2O (R11711, EC 1.14.14.47). Catalysed by nitric-oxide synthase, bacterial: B9C48_03855.
* Indole <=> L-Tryptophan. L-Serine + Indole <=> L-Tryptophan + H2O (R00674, EC 4.2.1.20). Catalysed by tryptophan synthase alpha chain: B9C48_10570; tryptophan synthase beta chain: B9C48_10575.
* Pyridoxamine phosphate <=> Pyridoxamine. ATP + Pyridoxamine <=> ADP + Pyridoxamine phosphate (R02493, EC 2.7.1.35). Catalysed by pyridoxine kinase: B9C48_18035.
* D-Glucono-1,5-lactone <=> beta-D-Glucose. beta-D-Glucose + NAD+ <=> D-Glucono-1,5-lactone + NADH + H+ (R01520, EC 1.1.1.47). Catalysed by glucose 1-dehydrogenase: B9C48_01570, B9C48_02105.
* D-Glucono-1,5-lactone <=> beta-D-Glucose. beta-D-Glucose + NADP+ <=> D-Glucono-1,5-lactone + NADPH + H+ (R01521, EC 1.1.1.47). Catalysed by glucose 1-dehydrogenase: B9C48_01570, B9C48_02105.
* D-Gluconic acid <=> 6-Phospho-D-gluconate. ATP + D-Gluconic acid <=> ADP + 6-Phospho-D-gluconate (R01737, EC 2.7.1.12). Catalysed by gluconokinase: B9C48_16085.
* Thiamine <=> 5-(2-Hydroxyethyl)-4-methylthiazole + 4-Amino-5-hydroxymethyl-2-methylpyrimidine. Thiamine + H2O <=> 4-Amino-5-hydroxymethyl-2-methylpyrimidine + 5-(2-Hydroxyethyl)-4-methylthiazole + H+ (R02133, EC 3.5.99.2). Catalysed by thiaminase (transcriptional activator TenA): B9C48_05860.
* N-Formyl-4-amino-5-aminomethyl-2-methylpyrimidine <=> 4-Amino-5-aminomethyl-2-methylpyrimidine. N-Formyl-4-amino-5-aminomethyl-2-methylpyrimidine + H2O <=> 4-Amino-5-aminomethyl-2-methylpyrimidine + Formate (R11313, EC 3.5.1.-). Catalysed by formylaminopyrimidine deformylase: B9C48_07750.
* 4-Amino-5-aminomethyl-2-methylpyrimidine <=> 4-Amino-5-hydroxymethyl-2-methylpyrimidine. 4-Amino-5-aminomethyl-2-methylpyrimidine + H2O <=> 4-Amino-5-hydroxymethyl-2-methylpyrimidine + Ammonia (R09993, EC 3.5.99.2). Catalysed by thiaminase (transcriptional activator TenA): B9C48_05860.
* Thymine <=> Thymidine. Thymidine + Orthophosphate <=> Thymine + 2-Deoxy-D-ribose 1-phosphate (R01570, EC 2.4.2.2). Catalysed by pyrimidine-nucleoside phosphorylase: deoA.
* Thymidine <=> dTMP. ATP + Thymidine <=> ADP + dTMP (R01567, EC 2.7.1.21). Catalysed by thymidine kinase: B9C48_17540.
* dTTP <=> dTMP. dTTP + H2O <=> dTMP + Diphosphate (R11323, EC 3.6.1.-). Catalysed by nucleoside triphosphate pyrophosphatase: B9C48_12835.
* Thymidine <=> dTMP. dTMP + H2O <=> Thymidine + Orthophosphate (R01569, EC 3.1.3.5). Catalysed by 5'-nucleotidase: B9C48_04710; 2',3'-cyclic-nucleotide 2'-phosphodiesterase / 3'-nucleotidase / 5'-nucleotidase: B9C48_03950.
* 7,8-Diaminononanoate <=> 8-Amino-7-(carboxyamino)nonanoate. 7,8-Diaminononanoate + CO2 <=> 8-Amino-7-(carboxyamino)nonanoate (R12933, EC 6.3.3.3). Catalysed by dethiobiotin synthetase: B9C48_09320.
* 3-Hydroxypimeloyl-CoA <=> 3-Oxopimeloyl-CoA. 3-Hydroxypimeloyl-CoA + NAD+ <=> 3-Oxopimeloyl-CoA + NADH + H+ (R05305, EC 1.1.1.35). Catalysed by 3-hydroxyacyl-CoA dehydrogenase: B9C48_15295.
* 3-Oxopimeloyl-CoA <=> Glutaryl-CoA. 3-Oxopimeloyl-CoA + CoA <=> Glutaryl-CoA + Acetyl-CoA (R05586, EC 2.3.1.16). Catalysed by acetyl-CoA acyltransferase: B9C48_15290.
* Biotin <=> Biotinyl-5'-AMP. ATP + Biotin <=> Diphosphate + Biotinyl-5'-AMP (R01074, EC 6.3.4.15). Catalysed by BirA family transcriptional regulator, biotin operon repressor / biotin---[acetyl-CoA-carboxylase] ligase: B9C48_10470.
* Biotinyl-5'-AMP <=> Holo-[carboxylase]. Biotinyl-5'-AMP + Apo-[carboxylase] <=> AMP + Holo-[carboxylase] (R05145, EC 6.3.4.15). Catalysed by BirA family transcriptional regulator, biotin operon repressor / biotin---[acetyl-CoA-carboxylase] ligase: B9C48_10470.
* Allantoate <=> (S)-Ureidoglycine. Allantoate + H2O <=> (S)-Ureidoglycine + Ammonia + CO2 (R02423, EC 3.5.3.9). Catalysed by allantoate deiminase: B9C48_15110.
* Urea <=> HCO3-. Urea + 2 H2O <=> HCO3- + 2 Ammonia (R13420, EC 3.5.1.5). Catalysed by urease subunit alpha: B9C48_17335; urease subunit beta: B9C48_17340; urease subunit gamma: B9C48_17345.
* HCO3- <=> CO2. HCO3- + H+ <=> CO2 + H2O (R10092, EC 4.2.1.1). Catalysed by carbonic anhydrase: B9C48_14150, B9C48_16370; carbonic anhydrase: B9C48_14065.
* (S)-Ureidoglycine <=> Glycine. (S)-Ureidoglycine + Glyoxylate <=> Glycine + Oxalureate (R10908, EC 2.6.1.112). Catalysed by (S)-ureidoglycine---glyoxylate transaminase: B9C48_15105.
* Starch <=> Dextrin. Starch <=> Dextrin + Maltose (R02112, EC 3.2.1.133). Catalysed by cyclomaltodextrinase / maltogenic alpha-amylase / neopullulanase: B9C48_16345.
* Cyclomaltodextrin <=> Maltodextrin. Cyclomaltodextrin + H2O <=> Maltodextrin (R03122, EC 3.2.1.54). Catalysed by cyclomaltodextrinase / maltogenic alpha-amylase / neopullulanase: B9C48_16345.
* Maltodextrin <=> Maltose. Maltodextrin + H2O <=> Maltose (R11262, EC 3.2.1.133). Catalysed by cyclomaltodextrinase / maltogenic alpha-amylase / neopullulanase: B9C48_16345.
* Maltose <=> D-Glucose. Maltose + H2O <=> 2 D-Glucose (R00028, EC 3.2.1.20). Catalysed by alpha-glucosidase: B9C48_14475.
* Maltose <=> D-Glucose. Maltose + Orthophosphate <=> D-Glucose + beta-D-Glucose 1-phosphate (R01555, EC 2.4.1.8). Catalysed by maltose phosphorylase: B9C48_16320.
* Tetrahydrobiopterin <=> 7,8-Dihydrobiopterin. Tetrahydrobiopterin + NADP+ <=> 7,8-Dihydrobiopterin + NADPH + H+ (R11765, EC 1.5.1.3). Catalysed by dihydrofolate reductase: B9C48_10155.
* N-Acylsphingosine <=> Glucosylceramide. Glucosylceramide + H2O <=> D-Glucose + N-Acylsphingosine (R01498, EC 3.2.1.45). Catalysed by glucosylceramidase: B9C48_09865.
* Reduced FMN <=> FMN. Reduced FMN + NADP+ <=> FMN + NADPH + H+ (R05706, EC 1.5.1.38). Catalysed by FMN reductase (NADPH): B9C48_18075.
* Reduced FMN <=> Prenylated FMNH2. Dimethylallyl phosphate + Reduced FMN <=> Prenylated FMNH2 + Orthophosphate (R11225, EC 2.5.1.129). Catalysed by flavin prenyltransferase: B9C48_01915.
* L-Ribulose 5-phosphate <=> L-Ribulose. ATP + L-Ribulose <=> ADP + L-Ribulose 5-phosphate (R02439, EC 2.7.1.16). Catalysed by L-ribulokinase: B9C48_13215.
* S-(Hydroxymethyl)glutathione <=> S-Formylglutathione. S-(Hydroxymethyl)glutathione + NAD+ <=> S-Formylglutathione + NADH + H+ (R06983, EC 1.1.1.284). Catalysed by S-(hydroxymethyl)glutathione dehydrogenase / alcohol dehydrogenase: B9C48_01805, B9C48_02910.
* Molybdoenzyme molybdenum cofactor <=> Guanylyl molybdenum cofactor. Molybdoenzyme molybdenum cofactor + GTP <=> Guanylyl molybdenum cofactor + Diphosphate (R11581, EC 2.7.7.77). Catalysed by molybdenum cofactor guanylyltransferase: B9C48_07170.
* Molybdoenzyme molybdenum cofactor <=> Cytidylyl molybdenum cofactor. Molybdoenzyme molybdenum cofactor + CTP <=> Cytidylyl molybdenum cofactor + Diphosphate (R11582, EC 2.7.7.76). Catalysed by molybdenum cofactor cytidylyltransferase: B9C48_18920.
* 5-Oxoproline <=> L-Glutamate. ATP + 5-Oxoproline + 2 H2O <=> ADP + Orthophosphate + L-Glutamate (R00251, EC 3.5.2.9). Catalysed by 5-oxoprolinase (ATP-hydrolysing) subunit A: B9C48_02155.
* Propanoate <=> Propanoyl-CoA. ATP + Propanoate + CoA <=> AMP + Diphosphate + Propanoyl-CoA (R00925, EC 6.2.1.1). Catalysed by acetyl-CoA synthetase: B9C48_13550, B9C48_13720.
* Propanoate <=> Propanoyl phosphate. ATP + Propanoate <=> ADP + Propanoyl phosphate (R01353, EC 2.7.2.1). Catalysed by acetate kinase: B9C48_13505.
* D-Tagatose 6-phosphate <=> D-Tagatose 1,6-bisphosphate. D-Tagatose 6-phosphate + ATP <=> D-Tagatose 1,6-bisphosphate + ADP (R03236, EC 2.7.1.11). Catalysed by 6-phosphofructokinase 1: B9C48_13425.
* D-Tagatose 6-phosphate <=> D-Tagatose 1,6-bisphosphate. CTP + D-Tagatose 6-phosphate <=> CDP + D-Tagatose 1,6-bisphosphate (R03237, EC 2.7.1.11). Catalysed by 6-phosphofructokinase 1: B9C48_13425.
* D-Tagatose 6-phosphate <=> D-Tagatose 1,6-bisphosphate. UTP + D-Tagatose 6-phosphate <=> UDP + D-Tagatose 1,6-bisphosphate (R03238, EC 2.7.1.11). Catalysed by 6-phosphofructokinase 1: B9C48_13425.
* D-Tagatose 6-phosphate <=> D-Tagatose 1,6-bisphosphate. ITP + D-Tagatose 6-phosphate <=> IDP + D-Tagatose 1,6-bisphosphate (R03239, EC 2.7.1.11). Catalysed by 6-phosphofructokinase 1: B9C48_13425.
* myo-Inositol 4-phosphate <=> myo-Inositol. myo-Inositol 4-phosphate + H2O <=> myo-Inositol + Orthophosphate (R01186, EC 3.1.3.25). Catalysed by myo-inositol-1(or 4)-monophosphatase: B9C48_01015, B9C48_07440.
* Glycerone <=> Glycerol. Glycerol + NAD+ <=> Glycerone + NADH + H+ (R01034, EC 1.1.1.6). Catalysed by glycerol dehydrogenase: B9C48_02960.
* 4-Aminobutyraldehyde <=> 4-Aminobutanoate. 4-Aminobutyraldehyde + NADP+ + H2O <=> 4-Aminobutanoate + NADPH + H+ (R01986, EC 1.2.1.3). Catalysed by aldehyde dehydrogenase (NAD+): B9C48_09715, B9C48_13610, B9C48_18845.
* 4-Aminobutyraldehyde <=> 4-Aminobutanoate. 4-Aminobutyraldehyde + NAD+ + H2O <=> 4-Aminobutanoate + NADH + H+ (R02549, EC 1.2.1.3). Catalysed by aldehyde dehydrogenase (NAD+): B9C48_09715, B9C48_13610, B9C48_18845.
* Putrescine <=> N-Acetylputrescine. Acetyl-CoA + Putrescine <=> CoA + N-Acetylputrescine (R01154, EC 2.3.1.57). Catalysed by diamine N-acetyltransferase: B9C48_02985.
* 3,4-Dihydroxymandelaldehyde <=> 3,4-Dihydroxyphenylethyleneglycol. 3,4-Dihydroxyphenylethyleneglycol + NAD+ <=> 3,4-Dihydroxymandelaldehyde + NADH + H+ (R04880, EC 1.1.1.1). Catalysed by S-(hydroxymethyl)glutathione dehydrogenase / alcohol dehydrogenase: B9C48_01805, B9C48_02910; alcohol dehydrogenase, propanol-preferring: B9C48_08930.
* L-Glutamate 5-semialdehyde <=> L-Glutamate. L-Glutamate 5-semialdehyde + NAD+ + H2O <=> L-Glutamate + NADH + H+ (R00245, EC 1.2.1.88). Catalysed by 1-pyrroline-5-carboxylate dehydrogenase: B9C48_01750, B9C48_17900.
* 3'-Phosphoadenylyl sulfate <=> Adenylyl sulfate. 3'-Phosphoadenylyl sulfate + H2O <=> Adenylyl sulfate + Orthophosphate (R00508, EC 3.1.3.7). Catalysed by bifunctional oligoribonuclease and PAP phosphatase NrnA: B9C48_13465.
* D-Galactose <=> D-Tagatose (R13545, EC 5.3.1.4). Catalysed by L-arabinose isomerase: B9C48_13220.
* Arabinan <=> L-Arabinose. Arabinan + H2O <=> Arabinan + L-Arabinose (R01762, EC 3.2.1.55). Catalysed by alpha-L-arabinofuranosidase: B9C48_13075, B9C48_13180; arabinoxylan arabinofuranohydrolase: B9C48_09265.
* Lactose <=> Lactose 6'-phosphate. Protein N(pi)-phospho-L-histidine + Lactose <=> Protein histidine + Lactose 6'-phosphate (R04393, EC 2.7.1.207). Catalysed by lactose PTS system EIIA component: B9C48_06090; lactose PTS system EIICB component: B9C48_06085.
* Lactose 6'-phosphate <=> D-Galactose 6-phosphate. Lactose 6'-phosphate + H2O <=> beta-D-Glucose + D-Galactose 6-phosphate (R03256, EC 3.2.1.85). Catalysed by 6-phospho-beta-galactosidase: B9C48_06095.
* Raffinose <=> Sucrose. Raffinose + H2O <=> D-Galactose + Sucrose (R01103, EC 3.2.1.22). Catalysed by alpha-galactosidase: B9C48_13935.
* Raffinose <=> Melibiose. Raffinose + H2O <=> Melibiose + D-Fructose (R02410, EC 3.2.1.26). Catalysed by beta-fructofuranosidase: B9C48_16290, B9C48_18045.
* Melibiose <=> D-Glucose. Melibiose + H2O <=> D-Galactose + D-Glucose (R01101, EC 3.2.1.22). Catalysed by alpha-galactosidase: B9C48_13935.
* Stachyose <=> D-Gal alpha 1->6D-Gal alpha 1->6D-Glucose. Stachyose + H2O <=> D-Gal alpha 1->6D-Gal alpha 1->6D-Glucose + D-Fructose (R03635, EC 3.2.1.26). Catalysed by beta-fructofuranosidase: B9C48_16290, B9C48_18045.
* D-Gal alpha 1->6D-Gal alpha 1->6D-Glucose <=> D-Galactose. D-Gal alpha 1->6D-Gal alpha 1->6D-Glucose + H2O <=> D-Galactose + Melibiose (R05549, EC 3.2.1.22). Catalysed by alpha-galactosidase: B9C48_13935.
* Raffinose <=> Stachyose. Stachyose + H2O <=> Raffinose + D-Galactose (R03634, EC 3.2.1.22). Catalysed by alpha-galactosidase: B9C48_13935.
* sn-Glycerol 3-phosphate <=> Glycerone phosphate. sn-Glycerol 3-phosphate + NAD+ <=> Glycerone phosphate + NADH + H+ (R00842, EC 1.1.1.94). Catalysed by glycerol-3-phosphate dehydrogenase (NAD(P)+): B9C48_10670.
* sn-Glycerol 3-phosphate <=> Glycerone phosphate. sn-Glycerol 3-phosphate + NADP+ <=> Glycerone phosphate + NADPH + H+ (R00844, EC 1.1.1.94). Catalysed by glycerol-3-phosphate dehydrogenase (NAD(P)+): B9C48_10670.
* sn-Glycerol 3-phosphate <=> Glycerol. ATP + Glycerol <=> ADP + sn-Glycerol 3-phosphate (R00847, EC 2.7.1.30). Catalysed by glycerol kinase: B9C48_04760.
* sn-Glycerol 3-phosphate <=> Glycerone phosphate. sn-Glycerol 3-phosphate + FAD <=> Glycerone phosphate + FADH2 (R00848, EC 1.1.5.3). Catalysed by glycerol-3-phosphate dehydrogenase: B9C48_04765.
* sn-Glycerol 3-phosphate <=> 1-Acyl-sn-glycerol 3-phosphate. Acyl phosphate + sn-Glycerol 3-phosphate <=> 1-Acyl-sn-glycerol 3-phosphate + Orthophosphate (R12241, EC 2.3.1.275). Catalysed by acyl phosphate:glycerol-3-phosphate acyltransferase: B9C48_09140.
* 1,2-Diacyl-sn-glycerol <=> Phosphatidate. ATP + 1,2-Diacyl-sn-glycerol <=> ADP + Phosphatidate (R02240, EC 2.7.1.107). Catalysed by diacylglycerol kinase (ATP): B9C48_03540.
* 1,2-Diacyl-sn-glycerol <=> 3-D-Glucosyl-1,2-diacylglycerol. UDP-glucose + 1,2-Diacyl-sn-glycerol <=> UDP + 3-D-Glucosyl-1,2-diacylglycerol (R02689, EC 2.4.1.315). Catalysed by processive 1,2-diacylglycerol beta-glucosyltransferase: B9C48_10205.
